GCF_000203855.3_ASM20385v3_genomic (zimmmermann-kogadeeva-group/GEMsembler): L-isoleucine degradation II
Organism: an organism or community that the file does not name
20 reactions and 9 genes.

reaction | equation | compartment | EC | gene rule | PMID
rxn00543_c0: Ethanol:NAD+ oxidoreductase | NAD + Ethanol <-> H+ + NADH + Acetaldehyde | cytosol | 1.1.1.1 | NC_004567.2_3285168_3282628 | -
rxn00763_c0: Glycerol:NAD+ oxidoreductase | NAD + Glycerol <-> H+ + NADH + D-Glyceraldehyde | cytosol | 1.1.1.1 | NC_004567.2_3285168_3282628 or NC_004567.2_2497200_2496424 or NC_004567.2_3018741_3017896 or NC_004567.2_203381_204208 | -
rxn00806_c0: L-Leucine:2-oxoglutarate aminotransferase | 2-Oxoglutarate + L-Leucine <-> L-Glutamate + 4MOP | cytosol | 2.6.1.6, 2.6.1.42 | NC_004567.2_2858550_2859728 or NC_004567.2_2155616_2154555 | -
rxn00903_c0: L-Valine:2-oxoglutarate aminotransferase | 2-Oxoglutarate + L-Valine <-> L-Glutamate + 3-Methyl-2-oxobutanoate | cytosol | 2.6.1.6, 2.6.1.42 | NC_004567.2_2858550_2859728 or NC_004567.2_2155616_2154555 | -
rxn01575_c0: L-Isoleucine:2-oxoglutarate aminotransferase | 2-Oxoglutarate + L-Isoleucine <-> L-Glutamate + 3MOP | cytosol | 2.6.1.6, 2.6.1.42 | NC_004567.2_2858550_2859728 or NC_004567.2_2155616_2154555 | -
rxn01530_c0: Retinol:NAD+ oxidoreductase | NAD + Retinol <-> H+ + NADH + Retinal | cytosol | 1.1.1.1 | NC_004567.2_3285168_3282628 or NC_004567.2_1520460_1521263 | -
rxn01710_c0: Propane-1,3-diol:NAD+ 1-oxidoreductase | H+ + NADH + Propanal <-> NAD + Optal | cytosol | 1.1.1.1 | NC_004567.2_3285168_3282628 or NC_004567.2_2712741_2713901 | -
rxn01902_c0: Phenylethylalcohol:NAD+ oxidoreductase | NAD + 2-phenylethanol <-> H+ + NADH + alpha-Tolualdehyde | cytosol | 1.1.1.1 | NC_004567.2_3285168_3282628 or NC_004567.2_2716261_2715167 | -
rxn02996_c0: 4-Hydroxyphenylethanol:NAD+ oxidoreductase | NAD + Tyrosol <-> H+ + NADH + 4-Hydroxyphenylacetaldehyde | cytosol | 1.1.1.1 | NC_004567.2_3285168_3282628 or NC_004567.2_2716261_2715167 | -
rxn03282_c0: rxn03282 | NAD + 5beta-Cholestane-3alpha,7alpha,26-triol <-> H+ + NADH + 3alpha,7alpha-Dihydroxy-5beta-cholestan-26-al | cytosol | 1.1.1.1 | NC_004567.2_3285168_3282628 | -
rxn03333_c0: 3,4-Dihydroxyphenylethyleneglycol:NAD+ oxidoreductase | NAD + 3,4-Dihydroxyphenylethyleneglycol <-> H+ + NADH + 3,4-Dihydroxymandelaldehyde | cytosol | 1.1.1.1 | NC_004567.2_3285168_3282628 | -
rxn03955_c0: 3-Methylbutanol:NAD(P) oxidoreductase | NAD + Isoamyl alcohol <-> H+ + NADH + 3-Methylbutanal | cytosol | 1.1.1.1 | NC_004567.2_3285168_3282628 | -
rxn04726_c0: 1-hydroxymethylnaphthalene:NAD+ oxidoreductase | NAD + 1-Naphthalenemethanol <-> H+ + NADH + 1-Naphthaldehyde | cytosol | 1.1.1.1 | NC_004567.2_3285168_3282628 | -
rxn04736_c0: (2-naphthyl)methanol:NAD+ oxidoreductase | NAD + (2-Naphthyl)methanol <-> H+ + NADH + 2-Naphthaldehyde | cytosol | 1.1.1.1 | NC_004567.2_3285168_3282628 | -
rxn04908_c0: Trichloroethanol:NAD+ oxidoreductase | H+ + NADH + Chloral hydrate -> H2O + NAD + Trichloroethanol | cytosol | 1.1.1.1 | NC_004567.2_3285168_3282628 | -
rxn11809_c0: alcophosphamide:NAD+ oxidoreductase | H+ + NADH + Aldophosphamide <-> NAD + Alcophosphamide | cytosol | 1.1.1.1 | NC_004567.2_3285168_3282628 | -
rxn11834_c0: 2-phenyl-1,3-propanediol monocarbamate:NAD+ oxidoreductase | NAD + 2-Phenyl-1,3-propanediol monocarbamate <-> H+ + NADH + 3-Carbamoyl-2-phenylpropionaldehyde | cytosol | 1.1.1.1 | NC_004567.2_3285168_3282628 | -
rxn11838_c0: 4-hydroxy-5-phenyltetrahydro-1,3-oxazin-2-one:NAD+ oxidoreductase | NAD + 4-Hydroxy-5-phenyltetrahydro-1,3-oxazin-2-one <-> H+ + NADH + 5-Phenyl-1,3-oxazinane-2,4-dione | cytosol | 1.1.1.1 | NC_004567.2_3285168_3282628 | -
rxn14054_c0: trans-3-Chloro-2-propene-1-ol:NAD+ oxidoreductase | NAD + trans-3-Chloro-2-propene-1-ol <-> H+ + NADH + 3-Chloroallyl aldehyde | cytosol | 1.1.1.1 | NC_004567.2_3285168_3282628 | -
rxn14089_c0: cis-3-Chloro-2-propene-1-ol:NAD+ oxidoreductase | NAD + cis-3-Chloro-2-propene-1-ol <-> H+ + NADH + cis-3-Chloroallyl aldehyde | cytosol | 1.1.1.1 | NC_004567.2_3285168_3282628 | -